AGORA2 Acinetobacter baumannii ANC 4097: Citric acid cycle
Organism: Acinetobacter baumannii ANC 4097
21 reactions and 23 genes.

reaction | equation | compartment | EC | gene rule | PMID
succinate dehyrdogenase | FADH2 + Ubiquinone-8 ⇌ FAD + Ubiquinol-8 | cytosol | 1.3.99.1 | (F912_RS20735 and F912_RS20730) or F912_RS20745 or F912_RS20740 | -
3-Carboxy-1-hydroxypropyl-ThPP:lipoamide | 3-Carboxy-1-hydroxypropyl-ThPP + lipoamide ⇌ S-Succinyldihydrolipoamide + Thiamine diphosphate | cytosol | 1.2.4.2 | 1217638.3.3044_13.peg or 1217638.3.3045_12.peg or 1217638.3.3046_11.peg | -
2-oxoglutarate dehydrogenase | 2-Oxoglutarate + H+ + Thiamine diphosphate → 3-Carboxy-1-hydroxypropyl-ThPP + CO2 | cytosol | 1.2.4.2 | 1217638.3.3044_13.peg or 1217638.3.3045_12.peg or 1217638.3.3046_11.peg | -
aconitase (half-reaction A, Citrate hydro-lyase) | Citrate ⇌ cis-Aconitate + H2O | cytosol | 4.2.1.3 | F912_RS17260 or (F912_RS08520 and F912_RS17260) | -
aconitase (half-reaction B, Isocitrate hydro-lyase) | cis-Aconitate + H2O ⇌ Isocitrate | cytosol | 4.2.1.3 | F912_RS17260 or (F912_RS17260 and F912_RS08520) | -
Isocitrate Dehydrogenase (NADP) | Isocitrate + NADP+ → 2-Oxoglutarate + CO2 + NADPH | cytosol | 1.1.1.42 | 1217638.3.2848_7.peg or 1217638.3.2850_10.peg or 1217638.3.2850_10.peg | -
Isocitrate lyase | Isocitrate → glyoxylate + Succinate | cytosol | 4.1.3.1 | 1217638.3.990_41.peg | -
succinate dehydrogenase | FAD + Succinate → FADH2 + Fumarate | cytosol | - | - | -
fumarate reductase | Fumarate + Ubiquinol-8 → Ubiquinone-8 + Succinate | cytosol | 1.3.99.1 | - | -
succinate dehydrogenase (irreversible) | Ubiquinone-8 + Succinate → Fumarate + Ubiquinol-8 | cytosol | 1.3.5.2 | 1217638.3.3050_33.peg or 1217638.3.3051_29.peg | -
Fumarase | Fumarate + H2O ⇌ L-malate | cytosol | 4.2.1.2 | 1217638.3.2218_36.peg or 1217638.3.502_34.peg | -
(S)-Malate:FAD oxidoreductase, irreversible | FAD + L-malate → FADH2 + Oxaloacetate | cytosol | - | F912_RS10305 | -
citrate synthase | Acetyl-CoA + H2O + Oxaloacetate → Citrate + CoA + H+ | cytosol | 2.3.3.1, 2.3.3.16, 2.3.3.3 | - | -
Oxaloacetate synthase, reversible | Citrate + CoA + H+ ⇌ Acetyl-CoA + H2O + Oxaloacetate | cytosol | 2.3.3.1, 2.3.3.3, 4.1.3.7 | 1217638.3.3052.peg | -
Malate Dehydrogenase | L-malate + NAD+ ⇌ H+ + NADH + Oxaloacetate | cytosol | 1.1.1.299, 1.1.1.37 | 1217638.3.3404_38.peg | -
Malate dehydrogenase (ubiquinone 8 as acceptor) | L-malate + Ubiquinone-8 → Oxaloacetate + Ubiquinol-8 | cytosol | 1.1.5.4 | 1217638.3.905_40.peg | -
Malate dehydrogenase (menaquinone 8 as acceptor) | L-malate + Menaquinone 8 → Menaquinol 8 + Oxaloacetate | cytosol | 1.1.5.4 | 1217638.3.905_40.peg | -
malic enzyme (NAD) | L-malate + NAD+ → CO2 + NADH + Pyruvate | cytosol | 1.1.1.38 | F912_RS06565 | -
succinate dehydrogenase (irreversible) (menaquinone8) | Menaquinone 8 + Succinate → Fumarate + Menaquinol 8 | cytosol | - | 1217638.3.3050_33.peg or 1217638.3.3051_29.peg | -
succinyl-CoA synthetase (ADP-forming) | ATP + CoA + Succinate ⇌ ADP + phosphate + Succinyl-CoA | cytosol | 6.2.1.5 | 1217638.3.3042_20.peg or 1217638.3.3043_21.peg | -
succinyl-CoA:enzyme N6-(dihydrolipoyl)lysine S-succinyltransferase, irreversible | dihydrolipoamide + Succinyl-CoA → S-Succinyldihydrolipoamide + CoA | cytosol | - | 1217638.3.3044_13.peg or 1217638.3.3045_12.peg or 1217638.3.3046_11.peg | -